Glutathione metabolism in Pseudomonas monteilii QM
Subsystem of AGORA 1.03 Pseudomonas monteilii QM, a genome-scale metabolic model of Pseudomonas monteilii QM. It holds 9 reactions and 13 genes.

1. Alanyl Aminopeptidase (Cys-Gly), EC 3.4.11.1, 3.4.11.2, 3.4.11.23
   L-cysteinylglycine + H2O → L-cysteine + Glycine  (cytosol)
   Genes: ((g.24403.CDS.4726 or g.24403.CDS.2176)) or ((g.24403.CDS.2132)) or ((g.24403.CDS.4063))

2. Gamma-Glutamylcysteine Synthetase, EC 6.3.2.2
   ATP + L-cysteine + L-glutamate(1-) → ADP + gamma-L-Glutamyl-L-cysteine + H+ + phosphate  (cytosol)
   Genes: g.24403.CDS.3763

3. Glutathione Synthetase, EC 6.3.2.3
   ATP + gamma-L-Glutamyl-L-cysteine + Glycine → ADP + Reduced glutathione + H+ + phosphate  (cytosol)
   Genes: g.24403.CDS.1060

4. Glutathione Peroxidase
   2 Reduced glutathione + Hydrogen peroxide → Oxidized glutathione + 2 H2O  (cytosol)
   Genes: ((g.24403.CDS.4705 or g.24403.CDS.4294 or g.24403.CDS.2666)) or ((g.24403.CDS.4294 or g.24403.CDS.2666 or g.24403.CDS.4705))

5. glutathione disulfide reductase
   2 Reduced glutathione + NADP+ ⇌ Oxidized glutathione + H+ + NADPH  (cytosol)
   Genes: g.24403.CDS.187

6. 5-Oxoproline Amidohydrolase (ATP-Hydrolysing) (Ir)
   5-oxoprolinate + ATP + 2 H2O → ADP + L-glutamate(1-) + H+ + phosphate  (cytosol)
   Genes: g.24403.CDS.4818

7. (5-Glutamyl)-peptide:amino-acid 5-glutamyltransferase
   L-3-Cyanoalanine + L-glutamate(1-) + H+ ⇌ gamma-Glutamyl-beta-cyanoalanine + H2O  (cytosol)
   Genes: g.24403.CDS.2224 or g.24403.CDS.3430

8. (5-Glutamyl)-peptide:amino-acid 5-glutamyltransferase
   L-3-Cyanoalanine + L-glutamate(1-) + 2 H+ → gamma-Glutamyl-3-aminopropiononitrile + CO2 + H2O  (cytosol)
   Genes: g.24403.CDS.2224 or g.24403.CDS.3430

9. Gamma-glutamyltransferase
   L-cysteinylglycine + L-glutamate(1-) → Reduced glutathione + H2O  (cytosol)
   Genes: g.24403.CDS.2224 or g.24403.CDS.3430

Genes: g.24403.CDS.2224, g.24403.CDS.3430, g.24403.CDS.4726, g.24403.CDS.2176, g.24403.CDS.2132, g.24403.CDS.4063, g.24403.CDS.3763, g.24403.CDS.4705, g.24403.CDS.4294, g.24403.CDS.2666, g.24403.CDS.187, g.24403.CDS.1060, g.24403.CDS.4818